# Degradation of aromatic compounds - Shewanella baltica OS223
KEGG pathway sbp01220
Organism: Shewanella baltica OS223 (Prokaryotes > Bacteria > other Gammaproteobacteria > Shewanella)
Genes are placed on KEGG's reference pathway by orthology. The organism may not use every step.
Class: Pathway map

Reactions
Acetaldehyde => Acetyl-CoA. Acetaldehyde + CoA + NAD+ <=> Acetyl-CoA + NADH + H+ (R00228, EC 1.2.1.10). Catalysed by acetaldehyde dehydrogenase / alcohol dehydrogenase: Sbal223_2371.
2-Carboxy-2,5-dihydro-5-oxofuran-2-acetate => 2-Oxo-2,3-dihydrofuran-5-acetate. 2-Carboxy-2,5-dihydro-5-oxofuran-2-acetate <=> 2-Oxo-2,3-dihydrofuran-5-acetate + CO2 (R03470, EC 4.1.1.44). Catalysed by 4-carboxymuconolactone decarboxylase: Sbal223_0086, Sbal223_0673.
Phenol => 4-Hydroxybenzoate. 4-Hydroxybenzoate <=> Phenol + CO2 (R01238, EC 4.1.1.61). Catalysed by flavin prenyltransferase: Sbal223_3522.
epsilon-Caprolactone => 6-Hydroxyhexanoic acid. epsilon-Caprolactone + H2O <=> 6-Hydroxyhexanoic acid (R03751, EC 3.1.1.83). Catalysed by epsilon-lactone hydrolase: Sbal223_3698.
(4R,7R)-4-Isopropenyl-7-methyl-2-oxo-oxepanone => (3R)-6-Hydroxy-3-isopropenyl-heptanoate. (4R,7R)-4-Isopropenyl-7-methyl-2-oxo-oxepanone + H2O <=> (3R)-6-Hydroxy-3-isopropenyl-heptanoate (R06390, EC 3.1.1.83). Catalysed by epsilon-lactone hydrolase: Sbal223_3698.
1-Hydroxymethylnaphthalene => 1-Naphthaldehyde. 1-Hydroxymethylnaphthalene + NAD+ <=> 1-Naphthaldehyde + NADH + H+ (R06917, EC 1.1.1.1). Catalysed by S-(hydroxymethyl)glutathione dehydrogenase / alcohol dehydrogenase: Sbal223_1940; acetaldehyde dehydrogenase / alcohol dehydrogenase: Sbal223_2371; alcohol dehydrogenase: Sbal223_3038.
(2-Naphthyl)methanol => 2-Naphthaldehyde. (2-Naphthyl)methanol + NAD+ <=> 2-Naphthaldehyde + NADH + H+ (R06927, EC 1.1.1.1). Catalysed by S-(hydroxymethyl)glutathione dehydrogenase / alcohol dehydrogenase: Sbal223_1940; acetaldehyde dehydrogenase / alcohol dehydrogenase: Sbal223_2371; alcohol dehydrogenase: Sbal223_3038.
